One subsystem of AGORA 1.03 Fusobacterium necrophorum D12, a genome-scale metabolic model of Fusobacterium necrophorum D12: 11 reactions and 8 genes.

1. pyruvate carboxylase, EC 6.4.1.1
   ATP + Bicarbonate + pyruvate → ADP + proton + Oxaloacetate + hydrogenphosphate  (cytosol)
   Genes: 556263.3.peg.1216

2. citrate synthase, EC 2.3.3.1, 2.3.3.16, 2.3.3.3
   Acetyl-CoA + Water + Oxaloacetate → Citrate + Coenzyme A + proton  (cytosol)

3. Aconitase, EC 4.2.1.3
   Citrate ⇌ Isocitrate  (cytosol)

4. Isocitrate Dehydrogenase (NADP)
   Isocitrate + Nicotinamide adenine dinucleotide phosphate → 2-Oxoglutarate + carbon dioxide + Nicotinamide adenine dinucleotide phosphate - reduced  (cytosol)

5. Citrate Lyase, EC 4.1.3.6
   Citrate → acetate + Oxaloacetate  (cytosol)
   Genes: 556263.3.peg.1220 and 556263.3.peg.1221 and 556263.3.peg.1222

6. Malate Dehydrogenase, EC 1.1.1.299, 1.1.1.37
   (S)-malate(2-) + Nicotinamide adenine dinucleotide ⇌ proton + Nicotinamide adenine dinucleotide - reduced + Oxaloacetate  (cytosol)

7. phosphoenolpyruvate carboxykinase
   ATP + Oxaloacetate ⇌ ADP + carbon dioxide + Phosphoenolpyruvate  (cytosol)
   Genes: 556263.3.peg.1502 or 556263.3.peg.1503

8. succinate dehydrogenase, EC 1.3.5.1
   Flavin adenine dinucleotide oxidized + Succinate ⇌ Flavin adenine dinucleotide reduced + Fumarate  (cytosol)

9. Fumarase, EC 4.2.1.2
   Fumarate + Water ⇌ (S)-malate(2-)  (cytosol)
   Genes: 556263.3.peg.1198 or 556263.3.peg.1199

10. succinate dehyrdogenase
   Flavin adenine dinucleotide reduced + Ubiquinone-8 ⇌ Flavin adenine dinucleotide oxidized + Ubiquinol-8  (cytosol)

11. succinate dehydrogenase (irreversible)
   Ubiquinone-8 + Succinate → Fumarate + Ubiquinol-8  (cytosol)

Subsystem: Citric acid cycle